2025-01-21-gap-filled-all-sequential (C-CoMP-STC/GEM-mit1002): Cysteine and methionine metabolism
Organism: an organism or community that the file does not name
11 reactions and 11 genes.
The model file names no subsystems; reactions are grouped by the subsystem or pathway that their identifiers have in BiGG, VMH, KEGG or MetaCyc, so a group may be only a fragment of its pathway.

- Acetyl-CoA + L-Serine → CoA + O-Acetyl-L-serine in the cytosol. acetyl-CoA:L-serine O-acetyltransferase (EC 2.3.1.30), encoded by 148_gene. Rhea 24563; KEGG R00586; MetaNetX MNXR104275.
- H2S + O-Acetyl-L-serine → Acetate + L-Cysteine in the cytosol. O3-acetyl-L-serine:hydrogen-sulfide 2-amino-2-carboxyethyltransferase (EC 2.5.1.47, 2.5.1.65), encoded by 2152_gene. Rhea 14832; KEGG R00897; MetaNetX MNXR97007.
- 2-Oxoglutarate + L-Cysteine ⇌ L-Glutamate + Mercaptopyruvate in the cytosol. L-Cysteine:2-oxoglutarate aminotransferase (EC 2.6.1.3, 2.6.1.1), encoded by 2183_gene. Rhea 17444; KEGG R00895; MetaNetX MNXR96990.
- 2-Oxoglutarate + L-Cysteate ⇌ L-Glutamate + 3-Sulfopyruvate in the cytosol. L-Cysteate:2-oxoglutarate aminotransferase (EC 2.6.1.1), encoded by 2183_gene. KEGG R02433; MetaNetX MNXR95161.
- H2O + 5-Methylthioadenosine ⇌ Adenine + 5-Methylthio-D-ribose in the cytosol. Methylthioadenosine methylthioribohydrolase (EC 3.2.2.16, 3.2.2.9), encoded by 3037_gene. Rhea 13618, 13620; KEGG R01401; MetaNetX MNXR101744, MNXR138642.
- H2O + S-Adenosyl-homocysteine ⇌ Adenine + S-Ribosylhomocysteine in the cytosol. S-Adenosyl-L-homocysteine homocysteinylribohydrolase (EC 3.2.2.9), encoded by 3037_gene. Rhea 17806, 17808; KEGG R00194; MetaNetX MNXR95625.
- Homocysteine + 5-Methyltetrahydropteroyltri-L-glutamate ⇌ L-Methionine + Tetrahydropteroyltri-L-glutamate in the cytosol. 5-Methyltetrahydropteroyltri-L-glutamate:L-homocysteine S-methyltransferase (EC 2.1.1.14), encoded by 2265_gene. Rhea 21199; KEGG R04405; MetaNetX MNXR101555, MNXR138611.
- H2O + L-Methionine + trdox ⇌ L-Methionine S-oxide + trdrd in the cytosol. L-methionine:oxidized-thioredoxin S-oxidoreductase (EC 1.8.4.13, 1.8.4.14), encoded by (3315_gene and 2968_gene) or 1942_gene. KEGG R02025; MetaNetX MNXR101484.
- Homocysteine + 5-Methyltetrahydrofolate ⇌ L-Methionine + Tetrahydrofolate in the cytosol. 5-Methyltetrahydrofolate:L-homocysteine S-methyltransferase (EC 2.1.1.13), encoded by 1085_gene and 1086_gene. Rhea 11175, 11173; KEGG R00946; MetaNetX MNXR141853, MNXR139019.
- H2O + ATP + L-Methionine → Phosphate + PPi + S-Adenosyl-L-methionine + H+ in the cytosol. ATP:L-methionine S-adenosyltransferase (EC 2.5.1.6), no gene assigned. Rhea 21083, 21081; KEGG R00177; MetaNetX MNXR101407.
- Succinyl-CoA + L-Homoserine → CoA + O-Succinyl-L-homoserine in the cytosol. Succinyl-CoA:L-homoserine O-succinyltransferase (EC 2.3.1.46), encoded by 1084_gene. Rhea 22009, 22011; KEGG R01777; MetaNetX MNXR100741.

Genes: 148_gene, 3037_gene, 2152_gene, 2265_gene, 2183_gene, 3315_gene, 2968_gene, 1942_gene, 1085_gene, 1086_gene, 1084_gene